One subsystem of Mycobacterium tuberculosis H37Rv.seed (wupeng1998/PEAR), a genome-scale metabolic model of Mycobacterium tuberculosis: 3 reactions and 2 genes.
The model file names no subsystems; reactions are grouped by the subsystem or pathway that their identifiers have in BiGG, VMH, KEGG or MetaCyc, so a group may be only a fragment of its pathway.

- Sedoheptulose 1,7-bisphosphate ⇌ Glycerone-phosphate + D-Erythrose4-phosphate in the cytosol. Sedoheptulose 1,7-bisphosphate D-glyceraldehyde-3-phosphate-lyase (EC 4.1.2.-, 4.1.2.13), encoded by NP_214877.1.
- D-fructose-6-phosphate + Glyceraldehyde3-phosphate ⇌ D-Xylulose5-phosphate + D-Erythrose4-phosphate in the cytosol. D-Fructose 6-phosphate:D-glyceraldehyde-3-phosphate glycolaldehyde transferase (EC 2.2.1.1), encoded by NP_215965.1.
- 6-O-phosphonato-beta-D-fructofuranose + Phosphate → H2O + Acetylphosphate + D-Erythrose4-phosphate in the cytosol. D-fructose-6-phosphate D-erythrose-4-phosphate-lyase (adding phosphate, acetyl-phosphate-forming) (EC 4.1.2.22), no gene assigned.

Genes: NP_214877.1, NP_215965.1

Subsystem: Carbon fixation in photosynthetic organisms